Flagellar assembly - Streptococcus salivarius 57.I
KEGG pathway stf02040
Organism: Streptococcus salivarius 57.I (Prokaryotes > Bacteria > Bacilli > Streptococcus)
Genes are placed on KEGG's reference pathway by orthology. The organism may not use every step.
Class: Cellular Processes > Cell motility

Genes:
  Ssal_00380: polar amino acid ABC uptake transporter substrate binding protein [K02424]
  Ssal_01890: ABC-type amino acid transport/periplasmic component/domain protein [K02424]
  rpoD (Ssal_00589): RNA polymerase sigma factor RpoD [K03086]
